Cardiolipin Biosynthesis CL(i-12:0/18:2(9Z,11Z)/a-25:0/i-19:0) (SMP0049225, PW050133)

Organism: Homo sapiens
Category: Disease

Summary
Cardiolipin (CL) is an important component of the inner mitochondrial membrane where it constitutes about 20% of the total lipid composition. It is essential for the optimal function of numerous enzymes that are involved in mitochondrial energy metabolism. (Wikipedia) Cardiolipin biosynthesis occurs mainly in the mitochondria, but there also exists an alternative synthesis route for CDP-diacylglycerol that takes place in the endoplasmic reticulum. This second route may supplement this pathway. All membrane-localized enzymes are coloured dark green in the image. First, dihydroxyacetone phosphate (or glycerone phosphate) from glycolysis is used by the cytosolic enzyme glycerol-3-phosphate dehydrogenase [NAD(+)] to synthesize sn-glycerol 3-phosphate. Second, the mitochondrial outer membrane enzyme glycerol-3-phosphate acyltransferase esterifies an acyl-group to the sn-1 position of sn-glycerol 3-phosphate to form 1-acyl-sn-glycerol 3-phosphate (lysophosphatidic acid or LPA). Third, the enzyme 1-acyl-sn-glycerol-3-phosphate acyltransferase converts LPA into phosphatidic acid (PA or 1,2-diacyl-sn-glycerol 3-phosphate) by esterifying an acyl-group to the sn-2 position of the glycerol backbone. PA is then transferred to the inner mitochondrial membrane to continue cardiolipin synthesis. Fourth, magnesium-dependent phosphatidate cytidylyltransferase catalyzes the conversion of PA into CDP-diacylglycerol. Fifth, CDP-diacylglycerol--glycerol-3-phosphate 3-phosphatidyltransferase synthesizes phosphatidylglycerophosphate (PGP). Sixth, phosphatidylglycerophosphatase and protein-tyrosine phosphatase dephosphorylates PGP to form phosphatidylglycerol (PG). Last, cardiolipin synthase catalyzes the synthesis of cardiolipin by transferring a phosphatidyl group from a second CDP-diacylglycerol to PG. It requires a divalent metal cation cofactor. Newly synthesized cardiolipins undergo remodeling, a process carried out by the enzyme tafazzin. A mutated tafazzin gene disrupts this post-synthetic remodeling and causes Barth syndrome (BTHS), an X-linked human disease (PMID: 16973164). BTHS patients seem to lack acyl specificity and consequently, many potential cardiolipin species can exist (PMID: 16226238).

Reactions
1. NADH + Dihydroxyacetone phosphate + Hydrogen Ion => NAD + Glycerol 3-phosphate; enzyme: Glycerol-3-phosphate dehydrogenase [NAD(+)], cytoplasmic (GPD1)
2. Isododecanoyl-CoA + Glycerol 3-phosphate => Coenzyme A + LPA(i-12:0/0:0); enzyme: Glycerol-3-phosphate acyltransferase 1, mitochondrial (GPAM)
3. LPA(i-12:0/0:0) + (9Z,11Z)-Octadecadienoyl-CoA => Coenzyme A + PA(i-12:0/18:2(9Z,11Z)); enzyme: 1-acyl-sn-glycerol-3-phosphate acyltransferase epsilon (AGPAT5)
4. Cytidine triphosphate + PA(i-12:0/18:2(9Z,11Z)) => CDP-DG(i-12:0/18:2(9Z,11Z)) + Pyrophosphate; enzyme: Phosphatidate cytidylyltransferase 2 (CDS2); EC 2.7.7.41
5. CDP-DG(i-12:0/18:2(9Z,11Z)) + Glycerol 3-phosphate => Cytidine monophosphate + PGP(i-12:0/18:2(9Z,11Z)); enzyme: CDP-diacylglycerol--glycerol-3-phosphate 3-phosphatidyltransferase, mitochondrial (PGS1); EC 2.7.8.5
6. PGP(i-12:0/18:2(9Z,11Z)) + Water => PG(i-12:0/18:2(9Z,11Z)) + Phosphate; enzyme: Phosphatidylglycerophosphatase and protein-tyrosine phosphatase 1 (PTPMT1)
7. PG(i-12:0/18:2(9Z,11Z)) + CDP-DG(a-25:0/i-19:0) => Cytidine monophosphate + CL(i-12:0/18:2(9Z,11Z)/a-25:0/i-19:0); enzyme: Cardiolipin synthase (CRLS1)

Linked pathways
Glycolysis via Dihydroxyacetone phosphate

Proteins
Phosphatidate cytidylyltransferase 2 (CDS2, O95674); Cardiolipin synthase (CRLS1, Q9UJA2); CDP-diacylglycerol--glycerol-3-phosphate 3-phosphatidyltransferase, mitochondrial (PGS1, Q32NB8); Glycerol-3-phosphate acyltransferase 1, mitochondrial (GPAM, Q9HCL2); Glycerol-3-phosphate dehydrogenase [NAD(+)], cytoplasmic (GPD1, P21695); Phosphatidylglycerophosphatase and protein-tyrosine phosphatase 1 (PTPMT1, Q8WUK0); 1-acyl-sn-glycerol-3-phosphate acyltransferase epsilon (AGPAT5, Q9NUQ2)

Metabolites
(9Z,11Z)-Octadecadienoyl-CoA; CDP-DG(a-25:0/i-19:0); CDP-DG(i-12:0/18:2(9Z,11Z)); CL(i-12:0/18:2(9Z,11Z)/a-25:0/i-19:0); Coenzyme A; Cytidine monophosphate; Cytidine triphosphate; Dihydroxyacetone phosphate; Glycerol 3-phosphate; Hydrogen Ion; Isododecanoyl-CoA; LPA(i-12:0/0:0); NAD; NADH; PA(i-12:0/18:2(9Z,11Z)); PG(i-12:0/18:2(9Z,11Z)); PGP(i-12:0/18:2(9Z,11Z)); Phosphate; Pyrophosphate; Water

References
PMID 16678169, PMID 21173190, PMID 22409430, PMID 18238778, PMID 16460752, PMID 24549054, PMID 7772607, PMID 14702039, PMID 17974005